Pathway: Valine, leucine and isoleucine biosynthesis - Lawsonia intracellularis PHE/MN1-00
KEGG pathway lip00290
Organism: Lawsonia intracellularis PHE/MN1-00 (Prokaryotes > Bacteria > Thermodesulfobacteriota > Lawsonia)
Derived from the reference map by orthology, which does not show that the pathway is active here.
Class: Metabolism > Amino acid metabolism

Reactions:
Pyruvate => (S)-2-Acetolactate. (S)-2-Acetolactate + CO2 <=> 2 Pyruvate (R00226, EC 2.2.1.6). Catalysed by acetolactate synthase I/II/III large subunit: ilv (LI0106).
3-Methyl-2-oxobutanoic acid => L-Valine. L-Valine + 2-Oxoglutarate <=> 3-Methyl-2-oxobutanoic acid + L-Glutamate (R01214, EC 2.6.1.42). Catalysed by branched-chain amino acid aminotransferase: LI0950, livE (LI0915).
2-Oxobutanoate => (S)-2-Aceto-2-hydroxybutanoate. Pyruvate + 2-Oxobutanoate <=> (S)-2-Aceto-2-hydroxybutanoate + CO2 (R08648, EC 2.2.1.6). Catalysed by acetolactate synthase I/II/III large subunit: ilv.
(S)-3-Methyl-2-oxopentanoic acid => L-Isoleucine. L-Isoleucine + 2-Oxoglutarate <=> (S)-3-Methyl-2-oxopentanoic acid + L-Glutamate (R02199, EC 2.6.1.42). Catalysed by branched-chain amino acid aminotransferase: LI0950, livE.
L-Leucine <=> 4-Methyl-2-oxopentanoate. L-Leucine + 2-Oxoglutarate <=> 4-Methyl-2-oxopentanoate + L-Glutamate (R01090, EC 2.6.1.42). Catalysed by branched-chain amino acid aminotransferase: LI0950, livE.
